Gut microbiome atlas model msp_0245: Fatty Acid Degradation
Organism: Megasphaera massiliensis (metagenomic species pangenome msp_0245)
11 reactions.
The model file names no subsystems; reactions are grouped by the subsystem or pathway that their identifiers have in BiGG, VMH, KEGG or MetaCyc, so a group may be only a fragment of its pathway.

reaction | equation | compartment | EC | gene rule | PMID
rxn00178: Acetyl-CoA:acetyl-CoA C-acetyltransferase | CoA + Acetoacetyl-CoA → 2 Acetyl-CoA | cytosol | 2.3.1.16, 2.3.1.9 | - | -
rxn00946: Palmitoyl-CoA:oxygen 2-oxidoreductase | FADH2 + (2E)-Hexadecenoyl-CoA → FAD + Palmitoyl-CoA | cytosol | 1.3.3.6, 1.3.99.3, 1.3.99.13, 1.3.99.- | - | -
rxn02167: (S)-3-Hydroxybutanoyl-CoA hydro-lyase | (S)-3-Hydroxybutyryl-CoA ⇌ H2O + Crotonyl-CoA | cytosol | 4.2.1.17 | - | -
rxn00872: Butanoyl-CoA:oxygen 2-oxidoreductase | Crotonyl-CoA + FADH2 → FAD + Butyryl-CoA | cytosol | 1.3.3.6, 1.3.99.2, 1.3.99.3, 1.3.99.- | - | -
rxn02679: Octanoyl-CoA:oxygen 2-oxidoreductase | FADH2 + (2E)-Octenoyl-CoA → FAD + Octanoyl-CoA | cytosol | 1.3.3.6, 1.3.99.3, 1.3.99.13, 1.3.99.- | - | -
rxn02720: Lauroyl-CoA:(acceptor) 2,3-oxidoreductase | FADH2 + (2E)-Dodecenoyl-CoA → FAD + Lauroyl-CoA | cytosol | 1.3.3.6, 1.3.99.3, 1.3.99.13, 1.3.99.- | - | -
rxn02803: Tetradecanoyl-CoA:(acceptor) 2,3-oxidoreductase | FADH2 + (2E)-Tetradecenoyl-CoA → FAD + Myristoyl-CoA | cytosol | 1.3.3.6, 1.3.99.3, 1.3.99.13, 1.3.99.- | - | -
rxn03251: Hexanoyl-CoA:(acceptor) 2,3-oxidoreductase | FADH2 + (2E)-Hexenoyl-CoA → FAD + Hexanoyl-CoA | cytosol | 1.3.3.6, 1.3.99.2, 1.3.99.3, 1.3.99.13, 1.3.99.- | - | -
rxn03253: Decanoyl-CoA:(acceptor) 2,3-oxidoreductase | FADH2 + (2E)-Decenoyl-CoA → FAD + Decanoyl-CoA | cytosol | 1.3.3.6, 1.3.99.3, 1.3.99.13, 1.3.99.- | - | -
rxn05871: primary_alcohol:NAD+ oxidoreductase | NADH + H+ + RCHO → NAD + 1-Alcohol | cytosol | 1.1.1.1, 1.1.1.71 | - | -
rxn06071: Rubredoxin:NAD+ oxidoreductase | NAD + Reduced rubredoxin ⇌ NADH + H+ + Oxidized rubredoxin | cytosol | 1.18.1.1, 1.18.1.4 | - | -